A KEGG organism pathway
Organism: Clostridium beijerinckii ATCC 35702 (Prokaryotes > Bacteria > Clostridia > Clostridium)
Derived from the reference map by orthology, which does not show that the pathway is active here.

[Genes]
  Cbs_0326: 8-oxoguanine DNA glycosylase domain-containing protein [K03660; EC 3.2.2.-, 4.2.99.18]
  Cbs_0580: endonuclease III [K10773; EC 3.2.2.-, 4.2.99.18]
  Cbs_4891: uracil-DNA glycosylase [K03648; EC 3.2.2.27]
  Cbs_0072: 3-methyladenine DNA glycosylase [K03652; EC 3.2.2.21]
  Cbs_2823: DNA-3-methyladenine glycosylase I [K01246; EC 3.2.2.20]
  Cbs_2355: exodeoxyribonuclease III Xth [K01142; EC 3.1.11.2]
  Cbs_0552: apurinic endonuclease Apn1 [K01151; EC 3.1.21.2]
  Cbs_0801: DNA polymerase I [K02335; EC 2.7.7.7]
  Cbs_4321: single-stranded-DNA-specific exonuclease RecJ [K07462; EC 3.1.-.-]
  ligA (Cbs_0352): NAD-dependent DNA ligase LigA [K01972; EC 6.5.1.2]

Name of this pathway: Base excision repair - Clostridium beijerinckii ATCC 35702
KEGG pathway cbz03410
Class: Genetic Information Processing > Replication and repair
